Pathway: Fatty acid metabolism - Staphylococcus devriesei
KEGG pathway sdev01212
Organism: Staphylococcus devriesei (Prokaryotes > Bacteria > Bacilli > Staphylococcus)
The steps and any description are KEGG's general ones. This genome's genes are matched to them by orthology.
Class: Pathway map

Fatty acid biosynthesis, elongation (module M00083, complete in this genome):
1) Acetyl-[acyl-carrier protein] + Malonyl-[acyl-carrier protein] => Acetoacetyl-[acp]. Acetyl-[acyl-carrier protein] + Malonyl-[acyl-carrier protein] <=> Acetoacetyl-[acp] + CO2 + Acyl-carrier protein (R04355, EC 2.3.1.179). Catalysed by 3-oxoacyl-[acyl-carrier-protein] synthase II: fabF (Q2T90_10145).
2) Acetoacetyl-[acp] => (3R)-3-Hydroxybutanoyl-[acyl-carrier protein]. (3R)-3-Hydroxybutanoyl-[acyl-carrier protein] + NADP+ <=> Acetoacetyl-[acp] + NADPH + H+ (R04533, EC 1.1.1.100). Catalysed by 3-oxoacyl-[acyl-carrier protein] reductase: Q2T90_05510, fabG (Q2T90_11225), Q2T90_11465.
3) (3R)-3-Hydroxybutanoyl-[acyl-carrier protein] => But-2-enoyl-[acyl-carrier protein]. (3R)-3-Hydroxybutanoyl-[acyl-carrier protein] <=> But-2-enoyl-[acyl-carrier protein] + H2O (R04428, EC 4.2.1.59). Catalysed by 3-hydroxyacyl-[acyl-carrier-protein] dehydratase: fabZ (Q2T90_03220).
4) But-2-enoyl-[acyl-carrier protein] => Butyryl-[acp]. Butyryl-[acp] + NAD+ <=> But-2-enoyl-[acyl-carrier protein] + NADH + H+ (R04429, EC 1.3.1.9). Catalysed by enoyl-[acyl-carrier protein] reductase I: fabI (Q2T90_10285). Alternatively: Butyryl-[acp] + NADP+ <=> But-2-enoyl-[acyl-carrier protein] + NADPH + H+ (R04430, EC 1.3.1.10). Catalysed by enoyl-[acyl-carrier protein] reductase I: fabI.
5) Butyryl-[acp] + Malonyl-[acyl-carrier protein] => 3-Oxohexanoyl-[acp]. Butyryl-[acp] + Malonyl-[acyl-carrier protein] <=> 3-Oxohexanoyl-[acp] + CO2 + Acyl-carrier protein (R04952, EC 2.3.1.179). Catalysed by 3-oxoacyl-[acyl-carrier-protein] synthase II: fabF.
6) 3-Oxohexanoyl-[acp] => (3R)-3-Hydroxyhexanoyl-[acyl-carrier protein]. (3R)-3-Hydroxyhexanoyl-[acyl-carrier protein] + NADP+ <=> 3-Oxohexanoyl-[acp] + NADPH + H+ (R04953, EC 1.1.1.100). Catalysed by 3-oxoacyl-[acyl-carrier protein] reductase: Q2T90_05510, fabG, Q2T90_11465.
7) (3R)-3-Hydroxyhexanoyl-[acyl-carrier protein] => trans-Hex-2-enoyl-[acp]. (3R)-3-Hydroxyhexanoyl-[acyl-carrier protein] <=> trans-Hex-2-enoyl-[acp] + H2O (R04954, EC 4.2.1.59). Catalysed by 3-hydroxyacyl-[acyl-carrier-protein] dehydratase: fabZ.
8) trans-Hex-2-enoyl-[acp] => Hexanoyl-[acp]. Hexanoyl-[acp] + NAD+ <=> trans-Hex-2-enoyl-[acp] + NADH + H+ (R04955, EC 1.3.1.9). Catalysed by enoyl-[acyl-carrier protein] reductase I: fabI. Alternatively: Hexanoyl-[acp] + NADP+ <=> trans-Hex-2-enoyl-[acp] + NADPH + H+ (R04956, EC 1.3.1.10). Catalysed by enoyl-[acyl-carrier protein] reductase I: fabI.
9) Hexanoyl-[acp] + Malonyl-[acyl-carrier protein] => 3-Oxooctanoyl-[acp]. Hexanoyl-[acp] + Malonyl-[acyl-carrier protein] <=> 3-Oxooctanoyl-[acp] + CO2 + Acyl-carrier protein (R04957, EC 2.3.1.179). Catalysed by 3-oxoacyl-[acyl-carrier-protein] synthase II: fabF.
10) 3-Oxooctanoyl-[acp] => (3R)-3-Hydroxyoctanoyl-[acyl-carrier protein]. (3R)-3-Hydroxyoctanoyl-[acyl-carrier protein] + NADP+ <=> 3-Oxooctanoyl-[acp] + NADPH + H+ (R04536, EC 1.1.1.100). Catalysed by 3-oxoacyl-[acyl-carrier protein] reductase: Q2T90_05510, fabG, Q2T90_11465.
11) (3R)-3-Hydroxyoctanoyl-[acyl-carrier protein] => trans-Oct-2-enoyl-[acp]. (3R)-3-Hydroxyoctanoyl-[acyl-carrier protein] <=> trans-Oct-2-enoyl-[acp] + H2O (R04537, EC 4.2.1.59). Catalysed by 3-hydroxyacyl-[acyl-carrier-protein] dehydratase: fabZ.
12) trans-Oct-2-enoyl-[acp] => Octanoyl-[acp]. Octanoyl-[acp] + NAD+ <=> trans-Oct-2-enoyl-[acp] + NADH + H+ (R04958, EC 1.3.1.9). Catalysed by enoyl-[acyl-carrier protein] reductase I: fabI. Alternatively: Octanoyl-[acp] + NADP+ <=> trans-Oct-2-enoyl-[acp] + NADPH + H+ (R04959, EC 1.3.1.10). Catalysed by enoyl-[acyl-carrier protein] reductase I: fabI.
13) Octanoyl-[acp] + Malonyl-[acyl-carrier protein] => 3-Oxodecanoyl-[acp]. Octanoyl-[acp] + Malonyl-[acyl-carrier protein] <=> 3-Oxodecanoyl-[acp] + CO2 + Acyl-carrier protein (R04960, EC 2.3.1.179). Catalysed by 3-oxoacyl-[acyl-carrier-protein] synthase II: fabF.
14) 3-Oxodecanoyl-[acp] => (3R)-3-Hydroxydecanoyl-[acyl-carrier protein]. (3R)-3-Hydroxydecanoyl-[acyl-carrier protein] + NADP+ <=> 3-Oxodecanoyl-[acp] + NADPH (R04534, EC 1.1.1.100). Catalysed by 3-oxoacyl-[acyl-carrier protein] reductase: Q2T90_05510, fabG, Q2T90_11465.
15) (3R)-3-Hydroxydecanoyl-[acyl-carrier protein] => trans-Dec-2-enoyl-[acp]. (3R)-3-Hydroxydecanoyl-[acyl-carrier protein] <=> trans-Dec-2-enoyl-[acp] + H2O (R04535, EC 4.2.1.59). Catalysed by 3-hydroxyacyl-[acyl-carrier-protein] dehydratase: fabZ.
16) trans-Dec-2-enoyl-[acp] => Decanoyl-[acp]. Decanoyl-[acp] + NAD+ <=> trans-Dec-2-enoyl-[acp] + NADH + H+ (R04961, EC 1.3.1.9). Catalysed by enoyl-[acyl-carrier protein] reductase I: fabI. Alternatively: Decanoyl-[acp] + NADP+ <=> trans-Dec-2-enoyl-[acp] + NADPH + H+ (R04962, EC 1.3.1.10). Catalysed by enoyl-[acyl-carrier protein] reductase I: fabI.
17) Decanoyl-[acp] + Malonyl-[acyl-carrier protein] => 3-Oxododecanoyl-[acp]. Decanoyl-[acp] + Malonyl-[acyl-carrier protein] <=> 3-Oxododecanoyl-[acp] + CO2 + Acyl-carrier protein (R04963, EC 2.3.1.179). Catalysed by 3-oxoacyl-[acyl-carrier-protein] synthase II: fabF.
18) 3-Oxododecanoyl-[acp] => (3R)-3-Hydroxydodecanoyl-[acyl-carrier protein]. (3R)-3-Hydroxydodecanoyl-[acyl-carrier protein] + NADP+ <=> 3-Oxododecanoyl-[acp] + NADPH + H+ (R04964, EC 1.1.1.100). Catalysed by 3-oxoacyl-[acyl-carrier protein] reductase: Q2T90_05510, fabG, Q2T90_11465.
19) (3R)-3-Hydroxydodecanoyl-[acyl-carrier protein] => trans-Dodec-2-enoyl-[acp]. (3R)-3-Hydroxydodecanoyl-[acyl-carrier protein] <=> trans-Dodec-2-enoyl-[acp] + H2O (R04965, EC 4.2.1.59). Catalysed by 3-hydroxyacyl-[acyl-carrier-protein] dehydratase: fabZ.
20) trans-Dodec-2-enoyl-[acp] => Dodecanoyl-[acyl-carrier protein]. Dodecanoyl-[acyl-carrier protein] + NAD+ <=> trans-Dodec-2-enoyl-[acp] + NADH + H+ (R04724, EC 1.3.1.9). Catalysed by enoyl-[acyl-carrier protein] reductase I: fabI. Alternatively: Dodecanoyl-[acyl-carrier protein] + NADP+ <=> trans-Dodec-2-enoyl-[acp] + NADPH + H+ (R04725, EC 1.3.1.10). Catalysed by enoyl-[acyl-carrier protein] reductase I: fabI.
21) Dodecanoyl-[acyl-carrier protein] + Malonyl-[acyl-carrier protein] => 3-Oxotetradecanoyl-[acp]. Dodecanoyl-[acyl-carrier protein] + Malonyl-[acyl-carrier protein] <=> 3-Oxotetradecanoyl-[acp] + CO2 + Acyl-carrier protein (R04726, EC 2.3.1.179). Catalysed by 3-oxoacyl-[acyl-carrier-protein] synthase II: fabF.
22) 3-Oxotetradecanoyl-[acp] => (3R)-3-Hydroxytetradecanoyl-[acyl-carrier protein]. (3R)-3-Hydroxytetradecanoyl-[acyl-carrier protein] + NADP+ <=> 3-Oxotetradecanoyl-[acp] + NADPH + H+ (R04566, EC 1.1.1.100). Catalysed by 3-oxoacyl-[acyl-carrier protein] reductase: Q2T90_05510, fabG, Q2T90_11465.
23) (3R)-3-Hydroxytetradecanoyl-[acyl-carrier protein] => trans-Tetradec-2-enoyl-[acp]. (3R)-3-Hydroxytetradecanoyl-[acyl-carrier protein] <=> trans-Tetradec-2-enoyl-[acp] + H2O (R04568, EC 4.2.1.59). Catalysed by 3-hydroxyacyl-[acyl-carrier-protein] dehydratase: fabZ.
24) trans-Tetradec-2-enoyl-[acp] => Tetradecanoyl-[acp]. Tetradecanoyl-[acp] + NAD+ <=> trans-Tetradec-2-enoyl-[acp] + NADH + H+ (R04966, EC 1.3.1.9). Catalysed by enoyl-[acyl-carrier protein] reductase I: fabI. Alternatively: Tetradecanoyl-[acp] + NADP+ <=> trans-Tetradec-2-enoyl-[acp] + NADPH + H+ (R04967, EC 1.3.1.10). Catalysed by enoyl-[acyl-carrier protein] reductase I: fabI.
25) Tetradecanoyl-[acp] + Malonyl-[acyl-carrier protein] => 3-Oxohexadecanoyl-[acp]. Tetradecanoyl-[acp] + Malonyl-[acyl-carrier protein] <=> 3-Oxohexadecanoyl-[acp] + CO2 + Acyl-carrier protein (R04968, EC 2.3.1.179). Catalysed by 3-oxoacyl-[acyl-carrier-protein] synthase II: fabF.
26) 3-Oxohexadecanoyl-[acp] => (3R)-3-Hydroxypalmitoyl-[acyl-carrier protein]. (3R)-3-Hydroxypalmitoyl-[acyl-carrier protein] + NADP+ <=> 3-Oxohexadecanoyl-[acp] + NADPH + H+ (R04543, EC 1.1.1.100). Catalysed by 3-oxoacyl-[acyl-carrier protein] reductase: Q2T90_05510, fabG, Q2T90_11465.
27) (3R)-3-Hydroxypalmitoyl-[acyl-carrier protein] => trans-Hexadec-2-enoyl-[acp]. (3R)-3-Hydroxypalmitoyl-[acyl-carrier protein] <=> trans-Hexadec-2-enoyl-[acp] + H2O (R04544, EC 4.2.1.59). Catalysed by 3-hydroxyacyl-[acyl-carrier-protein] dehydratase: fabZ.
28) trans-Hexadec-2-enoyl-[acp] => Hexadecanoyl-[acp]. Hexadecanoyl-[acp] + NAD+ <=> trans-Hexadec-2-enoyl-[acp] + NADH + H+ (R04969, EC 1.3.1.9). Catalysed by enoyl-[acyl-carrier protein] reductase I: fabI. Alternatively: Hexadecanoyl-[acp] + NADP+ <=> trans-Hexadec-2-enoyl-[acp] + NADPH + H+ (R04970, EC 1.3.1.10). Catalysed by enoyl-[acyl-carrier protein] reductase I: fabI.

Fatty acid biosynthesis, initiation (module M00082, complete in this genome):
1) Acetyl-CoA => Malonyl-CoA. ATP + Acetyl-CoA + HCO3- <=> ADP + Orthophosphate + Malonyl-CoA (R00742, EC 6.4.1.2). Catalysed by acetyl-CoA carboxylase, biotin carboxylase subunit: accC (Q2T90_00885), Q2T90_01240; acetyl-CoA carboxylase carboxyl transferase subunit alpha: Q2T90_01650; acetyl-CoA carboxylase carboxyl transferase subunit beta: accD (Q2T90_01655); acetyl-CoA carboxylase biotin carboxyl carrier protein: accB (Q2T90_00890), accB (Q2T90_01245).
2) Malonyl-CoA => Malonyl-[acyl-carrier protein]. Malonyl-CoA + Acyl-carrier protein <=> CoA + Malonyl-[acyl-carrier protein] (R01626, EC 2.3.1.39). Catalysed by [acyl-carrier-protein] S-malonyltransferase: fabD (Q2T90_11220).
3) From the substrate of step 1: Acetyl-CoA => Acetyl-[acyl-carrier protein]. Reaction R01624. No gene is listed for this step.
4) Acetyl-[acyl-carrier protein] + Malonyl-[acyl-carrier protein] => Acetoacetyl-[acp]. Reaction R04355 (fabF), as in step 1 of module M00083.
Alternative to steps 3-4: Acetyl-CoA + Malonyl-[acyl-carrier protein] => Acetoacetyl-[acp]. Acetyl-CoA + Malonyl-[acyl-carrier protein] <=> Acetoacetyl-[acp] + CoA + CO2 (R10707, EC 2.3.1.180). Catalysed by 3-oxoacyl-[acyl-carrier-protein] synthase III: Q2T90_10140.

Further reactions:
3-Oxohexanoyl-CoA <=> Butanoyl-CoA + Acetyl-CoA. Acetyl-CoA + Butanoyl-CoA <=> CoA + 3-Oxohexanoyl-CoA (R01177, EC 2.3.1.9). Catalysed by acetyl-CoA C-acetyltransferase: Q2T90_05175, Q2T90_08160.
Acetoacetyl-CoA <=> Acetyl-CoA. 2 Acetyl-CoA <=> CoA + Acetoacetyl-CoA (R00238, EC 2.3.1.9). Catalysed by acetyl-CoA C-acetyltransferase: Q2T90_05175, Q2T90_08160.
Hexadecanoic acid => Palmitoyl-CoA. ATP + Hexadecanoic acid + CoA <=> AMP + Palmitoyl-CoA + Diphosphate (R01280, EC 6.2.1.3). Catalysed by long-chain-fatty-acid---CoA ligase: Q2T90_08155.
Hexadecanoyl-[acp] => 3-Oxostearoyl-[acp]. Hexadecanoyl-[acp] + Malonyl-[acyl-carrier protein] <=> 3-Oxostearoyl-[acp] + Acyl-carrier protein + CO2 (R07762, EC 2.3.1.179). Catalysed by 3-oxoacyl-[acyl-carrier-protein] synthase II: fabF.
3-Oxostearoyl-[acp] => (3R)-3-Hydroxyoctadecanoyl-[acyl-carrier protein]. 3-Oxostearoyl-[acp] + NADPH + H+ <=> (3R)-3-Hydroxyoctadecanoyl-[acyl-carrier protein] + NADP+ (R07763, EC 1.1.1.100). Catalysed by 3-oxoacyl-[acyl-carrier protein] reductase: Q2T90_05510, fabG, Q2T90_11465.
(3R)-3-Hydroxyoctadecanoyl-[acyl-carrier protein] => (2E)-Octadecenoyl-[acp]. (3R)-3-Hydroxyoctadecanoyl-[acyl-carrier protein] <=> (2E)-Octadecenoyl-[acp] + H2O (R07764, EC 2.3.1.-, 4.2.1.-). Catalysed by 3-hydroxyacyl-[acyl-carrier-protein] dehydratase: fabZ.
(2E)-Octadecenoyl-[acp] => Octadecanoyl-[acyl-carrier protein]. (2E)-Octadecenoyl-[acp] + NADH + H+ <=> Octadecanoyl-[acyl-carrier protein] + NAD+ (R07765, EC 1.3.1.9). Catalysed by enoyl-[acyl-carrier protein] reductase I: fabI.

Modules complete in this genome:
beta-Oxidation, acyl-CoA synthesis (M00086)
Fatty acid biosynthesis, initiation (M00082)
Fatty acid biosynthesis, elongation (M00083)
